EcuniculiGBM1 (maureencarey/paradigm): Aromatic Compounds Degradation, Nicotinic acid pathway
Organism: an organism or community that the file does not name
5 reactions.
The model file names no subsystems; reactions are grouped by the subsystem or pathway that their identifiers have in BiGG, VMH, KEGG or MetaCyc, so a group may be only a fragment of its pathway.

1. Nicotinic acid 6 Hydroxylase
   Nicotinate + 0.5 O2 => 6-Hydroxynicotinate  (cytoplasm)
   MetaNetX MNXR101859

2. 6 hydroxynicotinic acid monooxygenase, EC 1.14.13.114
   6-Hydroxynicotinate + 2 H+ + NADH + O2 => CO2 + 2,5-Dihydroxypyridine + H2O + NAD+  (cytoplasm)
   Rhea 27335, 27334; KEGG R08764; MetaNetX MNXR95097

3. 2 5 dihydroxypyridine dioxygenase, EC 1.13.11.9
   2,5-Dihydroxypyridine + O2 => H+ + N-Formyl maleamic acid  (cytoplasm)
   Rhea 27522, 27524; KEGG R09125; MetaNetX MNXR103381

4. N Formyl maleate deformylase, EC 3.5.1.106
   H2O + N-Formyl maleamic acid => Formate + H+ + Maleamate  (cytoplasm)
   Rhea 30843, 30844; KEGG R09126; MetaNetX MNXR101944

5. Maleate cis trans isomerase, EC 5.2.1.1
   Maleate => Fumarate  (cytoplasm)
   Rhea 13171, 13169; KEGG R01087; MetaNetX MNXR101342